One subsystem of GCF_001611015.1 (allons42/eBiota), a genome-scale metabolic model of an organism or community that the file does not name: 3 reactions and 5 genes.
The model file names no subsystems; reactions are grouped by the subsystem or pathway that their identifiers have in BiGG, VMH, KEGG or MetaCyc, so a group may be only a fragment of its pathway.

1. Deoxycytidine kinase, EC 2.7.1.145, 2.7.1.213, 2.7.1.74
   ATP + Deoxycytidine => ADP + DCMP + H+  (cytosol)
   Genes: WP_036003941.1

2. Deoxyinosine kinase
   ATP + Deoxyinosine => ADP + DIMP  (cytosol)
   Genes: WP_036003941.1

3. Uricase, EC 1.7.3.3
   2 H2O + O2 + Urate => Allantoin + CO2 + Hydrogen peroxide  (cytosol)
   Genes: WP_042313565.1 or WP_062915272.1 or (WP_062915270.1 and WP_062917558.1)

Subsystem: Nucleotides and nucleic acids